AGORA2 Streptococcus pneumoniae 4027 06: Drug metabolism
Organism: Streptococcus pneumoniae 4027 06
5 reactions and 4 genes.

1. Chloramphenicol Microbiota nitroreduction (CAP_NR)
   Chloramphenicol + H+ + NADPH <=> H2O + NADP+ + Nitrosochloramphenicol  (cytosol)
   Genes: 760864.3.576.peg

2. Clonazepam Microbiota nitroreduction (CZP_NR)
   Clonazepam + 3 H+ + 3 NADPH <=> 7-Aminoclonazepam + 2 H2O + 3 NADP+  (cytosol)
   Genes: 760864.3.576.peg

3. Cytidine Deaminase (Gemcitabine) (DFDCYTDD)
   Gemcitabine + H2O + H+ => 2,2-Difluorodeoxyuridine + Ammonium  (cytosol)
   Genes: 760864.3.1247.peg or 760864.3.794.peg

4. B-Galactosidase (Lactulose), Extracellular (GALASE_LACTLe)
   H2O + Lactulose => D-Fructose + D-Galactose  (extracellular space)
   Genes: 760864.3.599_8.peg

5. Nitrazepam Microbiota nitroreduction (NZP_NR)
   3 H+ + 3 NADPH + Nitrazepam, Benzalin, Neozepam <=> 7-Amino Nitrozepam + 2 H2O + 3 NADP+  (cytosol)
   Genes: 760864.3.576.peg

Genes: 760864.3.576.peg, 760864.3.1247.peg, 760864.3.794.peg, 760864.3.599_8.peg